A KEGG organism pathway
Organism: Jeongeupia sp. USM3 (Prokaryotes > Bacteria > Betaproteobacteria > Jeongeupia)
Genes are placed on KEGG's reference pathway by orthology. The organism may not use every step.
Only part of this genome's gene assignments is listed here.

Reaction sequence 1:
1) Pyruvate => (S)-2-Acetolactate. (S)-2-Acetolactate + CO2 <=> 2 Pyruvate (R00226, EC 2.2.1.6). Catalysed by acetolactate synthase I/II/III large subunit: BJP62_09185; acetolactate synthase I/III small subunit: BJP62_09190.
2) (S)-2-Acetolactate <=> 3-Hydroxy-3-methyl-2-oxobutanoic acid (R05071, EC 1.1.1.86). Catalysed by ketol-acid reductoisomerase: BJP62_09195.
3) 3-Hydroxy-3-methyl-2-oxobutanoic acid => (R)-2,3-Dihydroxy-3-methylbutanoate. (R)-2,3-Dihydroxy-3-methylbutanoate + NADP+ <=> 3-Hydroxy-3-methyl-2-oxobutanoic acid + NADPH + H+ (R04440, EC 1.1.1.86). Catalysed by ketol-acid reductoisomerase: BJP62_09195.
Alternative to steps 2-3: (S)-2-Acetolactate => (R)-2,3-Dihydroxy-3-methylbutanoate. (R)-2,3-Dihydroxy-3-methylbutanoate + NADP+ <=> (S)-2-Acetolactate + NADPH + H+ (R04439, EC 1.1.1.86). Catalysed by ketol-acid reductoisomerase: BJP62_09195.
4) (R)-2,3-Dihydroxy-3-methylbutanoate => 3-Methyl-2-oxobutanoic acid. (R)-2,3-Dihydroxy-3-methylbutanoate <=> 3-Methyl-2-oxobutanoic acid + H2O (R04441, EC 4.2.1.9). Catalysed by dihydroxy-acid dehydratase: BJP62_14215.
5) 3-Methyl-2-oxobutanoic acid <=> L-Valine. L-Valine + 2-Oxoglutarate <=> 3-Methyl-2-oxobutanoic acid + L-Glutamate (R01214, EC 2.6.1.42). Catalysed by branched-chain amino acid aminotransferase: BJP62_06600.
6) New starting compound: 2-Oxobutanoate => (S)-2-Aceto-2-hydroxybutanoate. Pyruvate + 2-Oxobutanoate <=> (S)-2-Aceto-2-hydroxybutanoate + CO2 (R08648, EC 2.2.1.6). Catalysed by acetolactate synthase I/II/III large subunit: BJP62_09185; acetolactate synthase I/III small subunit: BJP62_09190.
7) (S)-2-Aceto-2-hydroxybutanoate <=> (R)-3-Hydroxy-3-methyl-2-oxopentanoate (R05069, EC 1.1.1.86). Catalysed by ketol-acid reductoisomerase: BJP62_09195.
8) (R)-3-Hydroxy-3-methyl-2-oxopentanoate => (R)-2,3-Dihydroxy-3-methylpentanoate. (R)-2,3-Dihydroxy-3-methylpentanoate + NADP+ <=> (R)-3-Hydroxy-3-methyl-2-oxopentanoate + NADPH + H+ (R05068, EC 1.1.1.86). Catalysed by ketol-acid reductoisomerase: BJP62_09195.
9) (R)-2,3-Dihydroxy-3-methylpentanoate => (S)-3-Methyl-2-oxopentanoic acid. (R)-2,3-Dihydroxy-3-methylpentanoate <=> (S)-3-Methyl-2-oxopentanoic acid + H2O (R05070, EC 4.2.1.9). Catalysed by dihydroxy-acid dehydratase: BJP62_14215.
10) (S)-3-Methyl-2-oxopentanoic acid <=> L-Isoleucine. L-Isoleucine + 2-Oxoglutarate <=> (S)-3-Methyl-2-oxopentanoic acid + L-Glutamate (R02199, EC 2.6.1.42). Catalysed by branched-chain amino acid aminotransferase: BJP62_06600.

Reaction sequence 2:
1) L-Aspartate => 4-Phospho-L-aspartate. ATP + L-Aspartate <=> ADP + 4-Phospho-L-aspartate (R00480, EC 2.7.2.4). Catalysed by aspartate kinase: BJP62_16085.
2) 4-Phospho-L-aspartate => L-Aspartate 4-semialdehyde. L-Aspartate 4-semialdehyde + Orthophosphate + NADP+ <=> 4-Phospho-L-aspartate + NADPH + H+ (R02291, EC 1.2.1.11). Catalysed by aspartate-semialdehyde dehydrogenase: BJP62_01035, BJP62_13210.
3) L-Aspartate 4-semialdehyde => (2S,4S)-4-Hydroxy-2,3,4,5-tetrahydrodipicolinate. L-Aspartate 4-semialdehyde + Pyruvate <=> (2S,4S)-4-Hydroxy-2,3,4,5-tetrahydrodipicolinate + H2O (R10147, EC 4.3.3.7). Catalysed by 4-hydroxy-tetrahydrodipicolinate synthase: BJP62_00835.
4) (2S,4S)-4-Hydroxy-2,3,4,5-tetrahydrodipicolinate => 2,3,4,5-Tetrahydrodipicolinate. 2,3,4,5-Tetrahydrodipicolinate + NAD+ + H2O <=> (2S,4S)-4-Hydroxy-2,3,4,5-tetrahydrodipicolinate + NADH + H+ (R04198, EC 1.17.1.8). Catalysed by 4-hydroxy-tetrahydrodipicolinate reductase: BJP62_05810. Alternatively: 2,3,4,5-Tetrahydrodipicolinate + NADP+ + H2O <=> (2S,4S)-4-Hydroxy-2,3,4,5-tetrahydrodipicolinate + NADPH + H+ (R04199, EC 1.17.1.8). Catalysed by 4-hydroxy-tetrahydrodipicolinate reductase: BJP62_05810.
5) 2,3,4,5-Tetrahydrodipicolinate => N-Succinyl-2-L-amino-6-oxoheptanedioate. Succinyl-CoA + 2,3,4,5-Tetrahydrodipicolinate + H2O <=> CoA + N-Succinyl-2-L-amino-6-oxoheptanedioate (R04365, EC 2.3.1.117). Catalysed by 2,3,4,5-tetrahydropyridine-2,6-dicarboxylate N-succinyltransferase: BJP62_02355.
6) N-Succinyl-2-L-amino-6-oxoheptanedioate => N-Succinyl-LL-2,6-diaminoheptanedioate. N-Succinyl-LL-2,6-diaminoheptanedioate + 2-Oxoglutarate <=> N-Succinyl-2-L-amino-6-oxoheptanedioate + L-Glutamate (R04475, EC 2.6.1.17). Catalysed by N-succinyldiaminopimelate aminotransferase: BJP62_02350.
7) N-Succinyl-LL-2,6-diaminoheptanedioate => LL-2,6-Diaminoheptanedioate. N-Succinyl-LL-2,6-diaminoheptanedioate + H2O <=> Succinate + LL-2,6-Diaminoheptanedioate (R02734, EC 3.5.1.18). Catalysed by succinyl-diaminopimelate desuccinylase: BJP62_01730.
8) LL-2,6-Diaminoheptanedioate <=> meso-2,6-Diaminoheptanedioate (R02735, EC 5.1.1.7). Catalysed by diaminopimelate epimerase: BJP62_08670.
9) meso-2,6-Diaminoheptanedioate => L-Lysine. meso-2,6-Diaminoheptanedioate <=> L-Lysine + CO2 (R00451, EC 4.1.1.20). Catalysed by diaminopimelate decarboxylase: BJP62_04390.

Reaction sequence 3:
1) 5-Phospho-alpha-D-ribose 1-diphosphate => 1-(5-Phospho-D-ribosyl)-ATP. 1-(5-Phospho-D-ribosyl)-ATP + Diphosphate <=> ATP + 5-Phospho-alpha-D-ribose 1-diphosphate (R01071, EC 2.4.2.17). Catalysed by ATP phosphoribosyltransferase: BJP62_12930.
2) 1-(5-Phospho-D-ribosyl)-ATP => Phosphoribosyl-AMP. 1-(5-Phospho-D-ribosyl)-ATP + H2O <=> Phosphoribosyl-AMP + Diphosphate (R04035, EC 3.6.1.31). Catalysed by phosphoribosyl-ATP pyrophosphohydrolase: BJP62_12825.
3) Phosphoribosyl-AMP => 5-(5-Phospho-D-ribosylaminoformimino)-1-(5-phosphoribosyl)-imidazole-4-carboxamide. Phosphoribosyl-AMP + H2O <=> 5-(5-Phospho-D-ribosylaminoformimino)-1-(5-phosphoribosyl)-imidazole-4-carboxamide (R04037, EC 3.5.4.19). Catalysed by phosphoribosyl-AMP cyclohydrolase: hisI (BJP62_12820).
4) 5-(5-Phospho-D-ribosylaminoformimino)-1-(5-phosphoribosyl)-imidazole-4-carboxamide <=> N-(5'-Phospho-D-1'-ribulosylformimino)-5-amino-1-(5''-phospho-D-ribosyl)-4-imidazolecarboxamide (R04640, EC 5.3.1.16). Catalysed by phosphoribosylformimino-5-aminoimidazole carboxamide ribotide isomerase: BJP62_12810.
5) N-(5'-Phospho-D-1'-ribulosylformimino)-5-amino-1-(5''-phospho-D-ribosyl)-4-imidazolecarboxamide => D-erythro-1-(Imidazol-4-yl)glycerol 3-phosphate. N-(5'-Phospho-D-1'-ribulosylformimino)-5-amino-1-(5''-phospho-D-ribosyl)-4-imidazolecarboxamide + L-Glutamine <=> D-erythro-1-(Imidazol-4-yl)glycerol 3-phosphate + 1-(5'-Phosphoribosyl)-5-amino-4-imidazolecarboxamide + L-Glutamate (R04558, EC 4.3.2.10). Catalysed by imidazole glycerol-phosphate synthase subunit HisF: BJP62_12815; imidazole glycerol-phosphate synthase subunit HisH: BJP62_12805.
6) D-erythro-1-(Imidazol-4-yl)glycerol 3-phosphate => 3-(Imidazol-4-yl)-2-oxopropyl phosphate. D-erythro-1-(Imidazol-4-yl)glycerol 3-phosphate <=> 3-(Imidazol-4-yl)-2-oxopropyl phosphate + H2O (R03457, EC 4.2.1.19). Catalysed by imidazoleglycerol-phosphate dehydratase: BJP62_12800.
7) 3-(Imidazol-4-yl)-2-oxopropyl phosphate => L-Histidinol phosphate. L-Histidinol phosphate + 2-Oxoglutarate <=> 3-(Imidazol-4-yl)-2-oxopropyl phosphate + L-Glutamate (R03243, EC 2.6.1.9). Catalysed by histidinol-phosphate aminotransferase: BJP62_00170, BJP62_06840.
8) L-Histidinol phosphate => L-Histidinol. L-Histidinol phosphate + H2O <=> L-Histidinol + Orthophosphate (R03013, EC 3.1.3.15). Catalysed by histidinol-phosphatase: BJP62_03295.
9) L-Histidinol => L-Histidinal. L-Histidinol + NAD+ <=> L-Histidinal + NADH + H+ (R03012, EC 1.1.1.23). Catalysed by histidinol dehydrogenase: BJP62_12920.
10) L-Histidinal => L-Histidine. L-Histidinal + H2O + NAD+ <=> L-Histidine + NADH + H+ (R01163, EC 1.1.1.23). Catalysed by histidinol dehydrogenase: BJP62_12920.

Reaction sequence 4:
1) Phosphoenolpyruvate + D-Erythrose 4-phosphate => 2-Dehydro-3-deoxy-D-arabino-heptonate 7-phosphate. Phosphoenolpyruvate + D-Erythrose 4-phosphate + H2O <=> 2-Dehydro-3-deoxy-D-arabino-heptonate 7-phosphate + Orthophosphate (R01826, EC 2.5.1.54). Catalysed by 3-deoxy-7-phosphoheptulonate synthase: BJP62_11775; 3-deoxy-7-phosphoheptulonate synthase: BJP62_01920.
2) 2-Dehydro-3-deoxy-D-arabino-heptonate 7-phosphate => 3-Dehydroquinate. 2-Dehydro-3-deoxy-D-arabino-heptonate 7-phosphate <=> 3-Dehydroquinate + Orthophosphate (R03083, EC 4.2.3.4). Catalysed by 3-dehydroquinate synthase: BJP62_09275.
3) 3-Dehydroquinate => 3-Dehydroshikimate. 3-Dehydroquinate <=> 3-Dehydroshikimate + H2O (R03084, EC 4.2.1.10). Catalysed by 3-dehydroquinate dehydratase II: BJP62_16820.
4) 3-Dehydroshikimate => Shikimate. Shikimate + NADP+ <=> 3-Dehydroshikimate + NADPH + H+ (R02413, EC 1.1.1.25). Catalysed by shikimate dehydrogenase: BJP62_13480.
5) Shikimate => Shikimate 3-phosphate. ATP + Shikimate <=> ADP + Shikimate 3-phosphate (R02412, EC 2.7.1.71). Catalysed by shikimate kinase: BJP62_09280.
6) Shikimate 3-phosphate => 5-O-(1-Carboxyvinyl)-3-phosphoshikimate. Phosphoenolpyruvate + Shikimate 3-phosphate <=> Orthophosphate + 5-O-(1-Carboxyvinyl)-3-phosphoshikimate (R03460, EC 2.5.1.19). Catalysed by 3-phosphoshikimate 1-carboxyvinyltransferase: BJP62_06620.
7) 5-O-(1-Carboxyvinyl)-3-phosphoshikimate => Chorismate. 5-O-(1-Carboxyvinyl)-3-phosphoshikimate <=> Chorismate + Orthophosphate (R01714, EC 4.2.3.5). Catalysed by chorismate synthase: BJP62_15945.

Reaction sequence 5:
1) Chorismate => Anthranilate. Chorismate + Ammonia <=> Anthranilate + Pyruvate + H2O (R00985, EC 4.1.3.27). Catalysed by anthranilate synthase component I: BJP62_01070; anthranilate synthase component II: BJP62_01065. Alternatively: Chorismate + L-Glutamine <=> Anthranilate + Pyruvate + L-Glutamate (R00986, EC 4.1.3.27). Catalysed by anthranilate synthase component I: BJP62_01070; anthranilate synthase component II: BJP62_01065.
2) Anthranilate => N-(5-Phospho-D-ribosyl)anthranilate. N-(5-Phospho-D-ribosyl)anthranilate + Diphosphate <=> Anthranilate + 5-Phospho-alpha-D-ribose 1-diphosphate (R01073, EC 2.4.2.18). Catalysed by anthranilate phosphoribosyltransferase: BJP62_01055.
3) N-(5-Phospho-D-ribosyl)anthranilate <=> 1-(2-Carboxyphenylamino)-1-deoxy-D-ribulose 5-phosphate (R03509, EC 5.3.1.24). Catalysed by phosphoribosylanthranilate isomerase: BJP62_01240.
4) 1-(2-Carboxyphenylamino)-1-deoxy-D-ribulose 5-phosphate => Indoleglycerol phosphate. 1-(2-Carboxyphenylamino)-1-deoxy-D-ribulose 5-phosphate <=> Indoleglycerol phosphate + CO2 + H2O (R03508, EC 4.1.1.48). Catalysed by indole-3-glycerol phosphate synthase: trpC (BJP62_01050).
5) Indoleglycerol phosphate => L-Tryptophan. L-Serine + Indoleglycerol phosphate <=> L-Tryptophan + D-Glyceraldehyde 3-phosphate + H2O (R02722, EC 4.2.1.20). Catalysed by tryptophan synthase alpha chain: BJP62_01250; tryptophan synthase beta chain: BJP62_01245.

Reaction sequence 6:
1) Glycerone phosphate <=> D-Glyceraldehyde 3-phosphate. D-Glyceraldehyde 3-phosphate <=> Glycerone phosphate (R01015, EC 5.3.1.1). Catalysed by triosephosphate isomerase (TIM): BJP62_15440, BJP62_15735.
2) D-Glyceraldehyde 3-phosphate <=> 3-Phospho-D-glyceroyl phosphate. D-Glyceraldehyde 3-phosphate + Orthophosphate + NAD+ <=> 3-Phospho-D-glyceroyl phosphate + NADH + H+ (R01061, EC 1.2.1.12). Catalysed by glyceraldehyde 3-phosphate dehydrogenase (phosphorylating): BJP62_16315.
3) 3-Phospho-D-glyceroyl phosphate <=> 3-Phospho-D-glycerate. ATP + 3-Phospho-D-glycerate <=> ADP + 3-Phospho-D-glyceroyl phosphate (R01512, EC 2.7.2.3). Catalysed by phosphoglycerate kinase: BJP62_17365.
4) 3-Phospho-D-glycerate <=> 2-Phospho-D-glycerate. 2-Phospho-D-glycerate <=> 3-Phospho-D-glycerate (R01518, EC 5.4.2.11, 5.4.2.12). Catalysed by 2,3-bisphosphoglycerate-dependent phosphoglycerate mutase: gpmA (BJP62_08785); 2,3-bisphosphoglycerate-independent phosphoglycerate mutase: BJP62_07850.
5) 2-Phospho-D-glycerate <=> Phosphoenolpyruvate. 2-Phospho-D-glycerate <=> Phosphoenolpyruvate + H2O (R00658, EC 4.2.1.11). Catalysed by enolase 1/2/3: BJP62_02590.
6) Phosphoenolpyruvate => Pyruvate. ATP + Pyruvate <=> ADP + Phosphoenolpyruvate (R00200, EC 2.7.1.40). Catalysed by pyruvate kinase: BJP62_03195, BJP62_10425.

Reaction sequence 7:
1) L-Aspartate => 4-Phospho-L-aspartate. Reaction R00480 (BJP62_16085), as in step 1 of reaction sequence 2.
2) 4-Phospho-L-aspartate => L-Aspartate 4-semialdehyde. Reaction R02291 (BJP62_01035, BJP62_13210), as in step 2 of reaction sequence 2.
3) L-Aspartate 4-semialdehyde => L-Homoserine. L-Homoserine + NAD+ <=> L-Aspartate 4-semialdehyde + NADH + H+ (R01773, EC 1.1.1.3). Catalysed by homoserine dehydrogenase: BJP62_07215. Alternatively: L-Homoserine + NADP+ <=> L-Aspartate 4-semialdehyde + NADPH + H+ (R01775, EC 1.1.1.3). Catalysed by homoserine dehydrogenase: BJP62_07215.
4) L-Homoserine => O-Phospho-L-homoserine. ATP + L-Homoserine <=> ADP + O-Phospho-L-homoserine (R01771, EC 2.7.1.39). Catalysed by homoserine kinase type II: BJP62_10625.
5) O-Phospho-L-homoserine => L-Threonine. O-Phospho-L-homoserine + H2O <=> L-Threonine + Orthophosphate (R01466, EC 4.2.3.1). Catalysed by threonine synthase: BJP62_07225.

Reaction sequence 8:
1) D-Fructose 6-phosphate + D-Glyceraldehyde 3-phosphate <=> D-Erythrose 4-phosphate + D-Xylulose 5-phosphate (R01067, EC 2.2.1.1). Catalysed by transketolase: BJP62_08780.
2) D-Erythrose 4-phosphate + D-Fructose 6-phosphate <=> Sedoheptulose 7-phosphate + D-Glyceraldehyde 3-phosphate. Sedoheptulose 7-phosphate + D-Glyceraldehyde 3-phosphate <=> D-Erythrose 4-phosphate + D-Fructose 6-phosphate (R08575, EC 2.2.1.2). Catalysed by transaldolase: BJP62_13420.
3) Sedoheptulose 7-phosphate + D-Glyceraldehyde 3-phosphate <=> D-Ribose 5-phosphate + D-Xylulose 5-phosphate (R01641, EC 2.2.1.1). Catalysed by transketolase: BJP62_08780.
4) D-Xylulose 5-phosphate <=> D-Ribulose 5-phosphate. D-Ribulose 5-phosphate <=> D-Xylulose 5-phosphate (R01529, EC 5.1.3.1). Catalysed by ribulose-phosphate 3-epimerase: BJP62_02065.
5) D-Ribulose 5-phosphate <=> D-Ribose 5-phosphate. D-Ribose 5-phosphate <=> D-Ribulose 5-phosphate (R01056, EC 5.3.1.6). Catalysed by ribose 5-phosphate isomerase A: BJP62_14180.

Reaction sequence 9:
1) Chorismate <=> Prephenate (R01715, EC 5.4.99.5). Catalysed by chorismate mutase / prephenate dehydratase: BJP62_00160.
2) Prephenate => Phenylpyruvate. Prephenate <=> Phenylpyruvate + H2O + CO2 (R01373, EC 4.2.1.51). Catalysed by chorismate mutase / prephenate dehydratase: BJP62_00160.
3) Phenylpyruvate => L-Phenylalanine. L-Phenylalanine + 2-Oxoglutarate <=> Phenylpyruvate + L-Glutamate (R00694, EC 2.6.1.57, 2.6.1.9). Catalysed by histidinol-phosphate aminotransferase: BJP62_00170, BJP62_06840; aromatic-amino-acid transaminase: BJP62_09325.

Reaction sequence 10:
1) Chorismate => Prephenate. Reaction R01715 (BJP62_00160), as in step 1 of reaction sequence 9.
2) Prephenate => 3-(4-Hydroxyphenyl)pyruvate. Prephenate + NAD+ <=> 3-(4-Hydroxyphenyl)pyruvate + CO2 + NADH + H+ (R01728, EC 1.3.1.12). Catalysed by prephenate dehydrogenase: BJP62_01930.
3) 3-(4-Hydroxyphenyl)pyruvate => L-Tyrosine. L-Tyrosine + 2-Oxoglutarate <=> 3-(4-Hydroxyphenyl)pyruvate + L-Glutamate (R00734, EC 2.6.1.57, 2.6.1.9). Catalysed by histidinol-phosphate aminotransferase: BJP62_00170, BJP62_06840; aromatic-amino-acid transaminase: BJP62_09325.

Reaction sequence 11:
1) Oxaloacetate + Acetyl-CoA => Citrate. Citrate + CoA <=> Acetyl-CoA + H2O + Oxaloacetate (R00351, EC 2.3.3.1, 2.3.3.5). Catalysed by citrate synthase: BJP62_00900; 2-methylcitrate synthase: BJP62_00855.
2) Citrate => Isocitrate. Citrate <=> cis-Aconitate + H2O (R01325, EC 4.2.1.3). Catalysed by aconitate hydratase: BJP62_02505; aconitate hydratase 2 / 2-methylisocitrate dehydratase: BJP62_02490. Then: Isocitrate <=> cis-Aconitate + H2O (R01900, EC 4.2.1.3). Catalysed by aconitate hydratase: BJP62_02505; aconitate hydratase 2 / 2-methylisocitrate dehydratase: BJP62_02490. Alternatively: Citrate <=> Isocitrate (R01324, EC 4.2.1.3). Catalysed by aconitate hydratase: BJP62_02505; aconitate hydratase 2 / 2-methylisocitrate dehydratase: BJP62_02490.
3) Isocitrate => 2-Oxoglutarate. Isocitrate + NADP+ <=> Oxalosuccinate + NADPH + H+ (R01899, EC 1.1.1.42). Catalysed by isocitrate dehydrogenase: BJP62_14570. Then: Oxalosuccinate <=> 2-Oxoglutarate + CO2 (R00268, EC 1.1.1.42). Catalysed by isocitrate dehydrogenase: BJP62_14570. Alternatively: Isocitrate + NADP+ <=> 2-Oxoglutarate + CO2 + NADPH + H+ (R00267, EC 1.1.1.42). Catalysed by isocitrate dehydrogenase: BJP62_14570.

Reaction sequence 12:
1) L-Glutamate => L-Glutamyl 5-phosphate. ATP + L-Glutamate <=> ADP + L-Glutamyl 5-phosphate (R00239, EC 2.7.2.11). Catalysed by glutamate 5-kinase: BJP62_11295.
2) L-Glutamyl 5-phosphate => L-Glutamate 5-semialdehyde. L-Glutamate 5-semialdehyde + Orthophosphate + NADP+ <=> L-Glutamyl 5-phosphate + NADPH + H+ (R03313, EC 1.2.1.41). Catalysed by glutamate-5-semialdehyde dehydrogenase: BJP62_10485.
3) L-Glutamate 5-semialdehyde => (S)-1-Pyrroline-5-carboxylate. L-Glutamate 5-semialdehyde <=> (S)-1-Pyrroline-5-carboxylate + H2O (R03314). Non-enzymatic.
4) (S)-1-Pyrroline-5-carboxylate => L-Proline. L-Proline + NADP+ <=> (S)-1-Pyrroline-5-carboxylate + NADPH + H+ (R01251, EC 1.5.1.2). Catalysed by pyrroline-5-carboxylate reductase: BJP62_07810.

Reaction sequence 13:
1) Carbamoyl phosphate + L-Ornithine => L-Citrulline. Carbamoyl phosphate + L-Ornithine <=> Orthophosphate + L-Citrulline (R01398, EC 2.1.3.3). Catalysed by ornithine carbamoyltransferase: BJP62_04575.
2) L-Citrulline + L-Aspartate => N-(L-Arginino)succinate. ATP + L-Citrulline + L-Aspartate <=> AMP + Diphosphate + N-(L-Arginino)succinate (R01954, EC 6.3.4.5). Catalysed by argininosuccinate synthase: BJP62_04585.
3) N-(L-Arginino)succinate => L-Arginine + Fumarate. N-(L-Arginino)succinate <=> Fumarate + L-Arginine (R01086, EC 4.3.2.1). Catalysed by argininosuccinate lyase: BJP62_12165.

Reaction sequence 14:
1) L-Serine => O-Acetyl-L-serine. L-Serine + Acetyl-CoA <=> O-Acetyl-L-serine + CoA (R00586, EC 2.3.1.30). Catalysed by serine O-acetyltransferase: BJP62_01835, BJP62_15005.
2) O-Acetyl-L-serine + Hydrogen sulfide => L-Cysteine. O-Acetyl-L-serine + Hydrogen sulfide <=> L-Cysteine + Acetate (R00897, EC 2.5.1.47). Catalysed by cysteine synthase: BJP62_11630.

Reaction sequence 15 (genes listed for only part of it):
1) L-Aspartate => 4-Phospho-L-aspartate. Reaction R00480 (BJP62_16085), as in step 1 of reaction sequence 2.
2) 4-Phospho-L-aspartate => L-Aspartate 4-semialdehyde. Reaction R02291 (BJP62_01035, BJP62_13210), as in step 2 of reaction sequence 2.
3) L-Aspartate 4-semialdehyde => L-Homoserine. Reaction R01773 (BJP62_07215), as in step 3 of reaction sequence 7. Alternatively: Reaction R01775 (BJP62_07215), as in step 3 of reaction sequence 7.
4) L-Homoserine => O-Succinyl-L-homoserine. Succinyl-CoA + L-Homoserine <=> CoA + O-Succinyl-L-homoserine (R01777, EC 2.3.1.46). Catalysed by homoserine O-acetyltransferase/O-succinyltransferase: BJP62_11595.
5) O-Succinyl-L-homoserine => L-Cystathionine. Reaction R03260.
6) From the product of step 3: L-Homoserine => O-Phospho-L-homoserine. Reaction R01771 (BJP62_10625), as in step 4 of reaction sequence 7.
7) O-Phospho-L-homoserine => L-Cystathionine. Reaction R13363.
8) L-Cystathionine => L-Homocysteine. L-Cystathionine + H2O <=> L-Homocysteine + Ammonia + Pyruvate (R01286, EC 4.4.1.13). Catalysed by cysteine-S-conjugate beta-lyase: BJP62_11955.
9) L-Homocysteine => L-Methionine. 5-Methyltetrahydrofolate + L-Homocysteine <=> Tetrahydrofolate + L-Methionine (R00946, EC 2.1.1.13). Catalysed by 5-methyltetrahydrofolate--homocysteine methyltransferase: BJP62_12265. Alternatively: 5-Methyltetrahydropteroyltri-L-glutamate + L-Homocysteine <=> Tetrahydropteroyltri-L-glutamate + L-Methionine (R04405, EC 2.1.1.14). Catalysed by 5-methyltetrahydropteroyltriglutamate--homocysteine methyltransferase: BJP62_08320.

Reaction sequence 16 (genes listed for only part of it):
1) L-Glutamate => N-Acetyl-L-glutamate. Acetyl-CoA + L-Glutamate <=> CoA + N-Acetyl-L-glutamate (R00259, EC 2.3.1.1). Catalysed by glutamate N-acetyltransferase / amino-acid N-acetyltransferase: BJP62_15015; amino-acid N-acetyltransferase: BJP62_08685.
2) N-Acetyl-L-glutamate => N-Acetyl-L-glutamate 5-phosphate. ATP + N-Acetyl-L-glutamate <=> ADP + N-Acetyl-L-glutamate 5-phosphate (R02649, EC 2.7.2.8). Catalysed by acetylglutamate kinase: BJP62_09015.
3) N-Acetyl-L-glutamate 5-phosphate => N-Acetyl-L-glutamate 5-semialdehyde. N-Acetyl-L-glutamate 5-semialdehyde + Orthophosphate + NADP+ <=> N-Acetyl-L-glutamate 5-phosphate + NADPH + H+ (R03443, EC 1.2.1.38). Catalysed by N-acetyl-gamma-glutamyl-phosphate reductase: BJP62_07630.
4) N-Acetyl-L-glutamate 5-semialdehyde => N-Acetylornithine. Reaction R02283.
5) N-Acetylornithine => L-Ornithine. N-Acetylornithine + L-Glutamate <=> L-Ornithine + N-Acetyl-L-glutamate (R02282, EC 2.3.1.35). Catalysed by glutamate N-acetyltransferase / amino-acid N-acetyltransferase: BJP62_15015.

Reaction sequence 17 (genes listed for only part of it):
1) Pyruvate => (R)-2-Methylmalate. Reaction R07399.
2) (R)-2-Methylmalate => 2-Methylmaleate. (R)-2-Methylmalate <=> 2-Methylmaleate + H2O (R03896, EC 4.2.1.35). Catalysed by 3-isopropylmalate/(R)-2-methylmalate dehydratase large subunit: BJP62_01000; 3-isopropylmalate/(R)-2-methylmalate dehydratase small subunit: BJP62_01010.
3) 2-Methylmaleate => D-erythro-3-Methylmalate. 2-Methylmaleate + H2O <=> D-erythro-3-Methylmalate (R03898, EC 4.2.1.35). Catalysed by 3-isopropylmalate/(R)-2-methylmalate dehydratase large subunit: BJP62_01000; 3-isopropylmalate/(R)-2-methylmalate dehydratase small subunit: BJP62_01010.
4) D-erythro-3-Methylmalate => 2-Oxobutanoate. 2-Oxobutanoate + CO2 + NADH + H+ <=> D-erythro-3-Methylmalate + NAD+ (R00994, EC 1.1.1.85). Catalysed by 3-isopropylmalate dehydrogenase: BJP62_01025.

Reaction sequence 18 (genes listed for only part of it):
1) 3-Phospho-D-glycerate <=> 3-Phosphonooxypyruvate. Reaction R01513.
2) 3-Phosphonooxypyruvate <=> O-Phospho-L-serine. O-Phospho-L-serine + 2-Oxoglutarate <=> 3-Phosphonooxypyruvate + L-Glutamate (R04173, EC 2.6.1.52). Catalysed by phosphoserine aminotransferase: BJP62_00150.
3) O-Phospho-L-serine => L-Serine. O-Phospho-L-serine + H2O <=> L-Serine + Orthophosphate (R00582, EC 3.1.3.3). Catalysed by phosphoserine phosphatase: BJP62_02230.

Reaction sequence 19 (genes listed for only part of it):
1) D-Ribulose 5-phosphate + Formaldehyde <=> D-arabino-Hex-3-ulose 6-phosphate. Reaction R05338.
2) D-arabino-Hex-3-ulose 6-phosphate <=> D-Fructose 6-phosphate. Reaction R05339.
3) D-Fructose 6-phosphate <=> D-Fructose 1,6-bisphosphate. ATP + D-Fructose 6-phosphate <=> ADP + D-Fructose 1,6-bisphosphate (R00756, EC 2.7.1.11). Catalysed by ATP-dependent phosphofructokinase / diphosphate-dependent phosphofructokinase: BJP62_14660, BJP62_16710.
4) D-Fructose 1,6-bisphosphate <=> D-Glyceraldehyde 3-phosphate. D-Fructose 1,6-bisphosphate <=> Glycerone phosphate + D-Glyceraldehyde 3-phosphate (R01068, EC 4.1.2.13). Catalysed by fructose-bisphosphate aldolase, class II: BJP62_13770.

Further reactions:
L-Threonine => 2-Oxobutanoate. L-Threonine <=> 2-Oxobutanoate + Ammonia (R00996, EC 4.3.1.19). Catalysed by threonine dehydratase: BJP62_12250.
L-Methionine => S-Adenosyl-L-methionine. Orthophosphate + Diphosphate + S-Adenosyl-L-methionine <=> ATP + L-Methionine + H2O (R00177, EC 2.5.1.6). Catalysed by S-adenosylmethionine synthetase: BJP62_09755.
S-Adenosyl-L-homocysteine => S-Ribosyl-L-homocysteine. S-Adenosyl-L-homocysteine + H2O <=> S-Ribosyl-L-homocysteine + Adenine (R00194, EC 3.2.2.9). Catalysed by adenosylhomocysteine nucleosidase: BJP62_11210.
Prephenate => L-Arogenate. Oxaloacetate + L-Arogenate <=> L-Aspartate + Prephenate (R01731, EC 2.6.1.57). Catalysed by aromatic-amino-acid transaminase: BJP62_09325.
L-Arogenate => L-Phenylalanine. L-Arogenate <=> L-Phenylalanine + H2O + CO2 (R00691, EC 4.2.1.51). Catalysed by chorismate mutase / prephenate dehydratase: BJP62_00160.
D-Ribose 5-phosphate => 5-Phospho-alpha-D-ribose 1-diphosphate. ATP + D-Ribose 5-phosphate <=> AMP + 5-Phospho-alpha-D-ribose 1-diphosphate (R01049, EC 2.7.6.1). Catalysed by ribose-phosphate pyrophosphokinase: BJP62_12645.
3-Methyl-2-oxobutanoic acid => alpha-Isopropylmalate. alpha-Isopropylmalate + CoA <=> Acetyl-CoA + 3-Methyl-2-oxobutanoic acid + H2O (R01213, EC 2.3.3.13). Catalysed by 2-isopropylmalate synthase: BJP62_09255.
alpha-Isopropylmalate => (2R,3S)-3-Isopropylmalate. (2R,3S)-3-Isopropylmalate <=> alpha-Isopropylmalate (R10170, EC 4.2.1.33). Catalysed by 3-isopropylmalate/(R)-2-methylmalate dehydratase large subunit: BJP62_01000; 3-isopropylmalate/(R)-2-methylmalate dehydratase small subunit: BJP62_01010.
(2R,3S)-3-Isopropylmalate => 4-Methyl-2-oxopentanoate. (2R,3S)-3-Isopropylmalate + NAD+ <=> 4-Methyl-2-oxopentanoate + CO2 + NADH + H+ (R10052, EC 1.1.1.85). Catalysed by 3-isopropylmalate dehydrogenase: BJP62_01025.
L-Aspartate => L-Alanine. L-Aspartate <=> L-Alanine + CO2 (R00397, EC 4.1.1.12). Catalysed by aspartate 4-decarboxylase: BJP62_06550.
L-Aspartate => L-Asparagine. ATP + L-Aspartate + L-Glutamine + H2O <=> AMP + Diphosphate + L-Asparagine + L-Glutamate (R00578, EC 6.3.5.4). Catalysed by asparagine synthase (glutamine-hydrolysing): BJP62_11560.
L-Glutamate => L-Glutamine. ATP + L-Glutamate + Ammonia <=> ADP + Orthophosphate + L-Glutamine (R00253, EC 6.3.1.2). Catalysed by glutamine synthetase: BJP62_10305, BJP62_13470.
L-Glutamine => L-Glutamate. 2 L-Glutamate + NADP+ <=> L-Glutamine + 2-Oxoglutarate + NADPH + H+ (R00114, EC 1.4.1.13). Catalysed by glutamate synthase (NADPH) large chain: BJP62_14115, BJP62_14125; glutamate synthase (NADPH) small chain: gltD (BJP62_14120), BJP62_14130.
L-Threonine <=> Glycine. L-Threonine <=> Glycine + Acetaldehyde (R00751, EC 4.1.2.48). Catalysed by threonine aldolase: BJP62_16235.
Glycine <=> L-Serine. 5,10-Methylenetetrahydrofolate + Glycine + H2O <=> Tetrahydrofolate + L-Serine (R00945, EC 2.1.2.1). Catalysed by glycine hydroxymethyltransferase: glyA (BJP62_00775).
L-Serine => Pyruvate. L-Serine <=> Pyruvate + Ammonia (R00220, EC 4.3.1.17, 4.3.1.19). Catalysed by L-serine dehydratase: BJP62_02085; threonine dehydratase: BJP62_12250.
2-Oxoglutarate <=> L-Glutamate. L-Alanine + 2-Oxoglutarate <=> Pyruvate + L-Glutamate (R00258, EC 2.6.1.2). Catalysed by alanine-synthesizing transaminase: BJP62_07205.
(S)-1-Pyrroline-5-carboxylate => L-Proline. L-Proline + NAD+ <=> (S)-1-Pyrroline-5-carboxylate + NADH + H+ (R01248, EC 1.5.1.2). Catalysed by pyrroline-5-carboxylate reductase: BJP62_07810.
O-Phospho-L-serine => L-Cysteine. O-Phospho-L-serine + Hydrogen sulfide <=> L-Cysteine + Orthophosphate (R07274, EC 2.5.1.47). Catalysed by cysteine synthase: BJP62_11630.
O-Acetyl-L-serine => S-Sulfo-L-cysteine. O-Acetyl-L-serine + Thiosulfate <=> S-Sulfo-L-cysteine + Acetate (R03132, EC 2.5.1.144). Catalysed by S-sulfo-L-cysteine synthase (O-acetyl-L-serine-dependent): BJP62_02710.
L-Histidinol => L-Histidine. L-Histidinol + 2 NAD+ + H2O <=> L-Histidine + 2 NADH + 2 H+ (R01158, EC 1.1.1.23). Catalysed by histidinol dehydrogenase: BJP62_12920.
L-Leucine <=> 4-Methyl-2-oxopentanoate. L-Leucine + 2-Oxoglutarate <=> 4-Methyl-2-oxopentanoate + L-Glutamate (R01090, EC 2.6.1.42). Catalysed by branched-chain amino acid aminotransferase: BJP62_06600.

Name of this pathway: Biosynthesis of amino acids - Jeongeupia sp. USM3
KEGG pathway jeu01230
Class: Pathway map

This map presents a modular architecture of the biosynthesis pathways of twenty amino acids, which may be viewed as consisting of the core part and its extensions. The core part is the KEGG module for conversion of three-carbon compounds from glyceraldehyde-3P to pyruvate, together with the pathways around serine and glycine. This KEGG module is the most conserved one in the KEGG MODULE database and is found in almost all the completely sequenced genomes. The extensions are the pathways containing the reaction modules RM001, RM033, RM032, and RM002 for biosynthesis of branched-chain amino acids (left) and basic amino acids (bottom), and the pathways for biosynthesis of histidine and aromatic amino acids (top right). It is interesting to note that the so-called essential amino acids that cannot be synthesized in human and other organisms generally appear in these extensions. Furthermore, the bottom extension of basic amino acids appears to be most divergent containing multiple pathways for lysine biosynthesis and multiple gene sets for arginine biosynthesis.

Modules complete in this genome:
Valine/isoleucine biosynthesis, pyruvate => valine / 2-oxobutanoate => isoleucine (M00019)
Cysteine biosynthesis, serine => cysteine (M00021)
Shikimate pathway, phosphoenolpyruvate + erythrose-4P => chorismate (M00022)
Tryptophan biosynthesis, chorismate => tryptophan (M00023)
Phenylalanine biosynthesis, chorismate => phenylpyruvate => phenylalanine (M00024)
Tyrosine biosynthesis, chorismate => HPP => tyrosine (M00025)
Histidine biosynthesis, PRPP => histidine (M00026)
Citrate cycle, first carbon oxidation, oxaloacetate => 2-oxoglutarate (M00010)
Glycolysis, core module involving three-carbon compounds (M00002)
PRPP biosynthesis, ribose-5P => PRPP (M00005)
Pentose phosphate pathway, non-oxidative phase, fructose-6P => ribose-5P (M00007)
Proline biosynthesis, glutamate => proline (M00015)
Lysine biosynthesis, succinyl-DAP pathway, aspartate => lysine (M00016)
Threonine biosynthesis, aspartate => homoserine => threonine (M00018)
Isoleucine biosynthesis, threonine => 2-oxobutanoate => isoleucine (M00570)
Leucine biosynthesis, 2-oxoisovalerate => 2-oxoisocaproate (M00432)
Arginine biosynthesis, ornithine => arginine (M00844)
